Geraniol degradation in Lactobacillus crispatus
Subsystem of Lactobacillus crispatus MV-3A-US (Tjmoutinho/Lactobacillus), a genome-scale metabolic model of Lactobacillus crispatus. It holds 4 reactions and 2 genes.
The model file names no subsystems; reactions are grouped by the subsystem or pathway that their identifiers have in BiGG, VMH, KEGG or MetaCyc, so a group may be only a fragment of its pathway.

reaction | equation | compartment | EC | gene rule | PMID
rxn07875_c: rxn07875 | H2O + NAD + Geranial <=> NADH + 2 H+ + Geranic acid | cytosol | 1.2.1.-, 1.2.1.86 | 575597_._3_._peg_._311 | -
rxn07879_c: 3-hydroxy-3-(4-methylpent-3-en-1-yl)glutaryl-CoA acetate-lyase (7-methyl-3-oxooct-6-enoyl-CoA-forming) | 3-Hydroxy-3-(4-methylpent-3-en-1-yl)glutaryl-CoA <=> Acetate + 7-Methyl-3-oxo-6-octenoyl-CoA | cytosol | 4.1.3.26, 4.1.3.4 | 575597_._3_._peg_._1630 | -
rxn07876_c: rxn07876 | H2O + NAD + (R)-(+)-Citronellal <=> NADH + 2 H+ + Citronellate | cytosol | 1.2.1.- | 575597_._3_._peg_._311 | -
rxn07885_c: rxn07885 | H2O + NAD + (S)-(-)-Citronellal <=> NADH + 2 H+ + Citronellate | cytosol | 1.2.1.- | 575597_._3_._peg_._311 | -